KBase model GCF_000092365.1: Folate biosynthesis
Organism: Arcanobacterium haemolyticum DSM 20595
11 reactions and 4 genes.
The model file names no subsystems; reactions are grouped by the subsystem or pathway that their identifiers have in BiGG, VMH, KEGG or MetaCyc, so a group may be only a fragment of its pathway.

- H2O + GTP => Formamidopyrimidine nucleoside triphosphate in the cytosol. GTP 8,9-hydrolase (EC 3.5.4.16), encoded by ARCH_RS01295.
- H2O + Formamidopyrimidine nucleoside triphosphate <=> Formate + H+ + 2,5-Diaminopyrimidine nucleoside triphosphate in the cytosol. formamidopyrimidine nucleoside triphosphate amidohydrolase (EC 3.5.4.16), encoded by ARCH_RS01295.
- 2,5-Diaminopyrimidine nucleoside triphosphate <=> 2,5-Diamino-6-(5'-triphosphoryl-3',4'-trihydroxy-2'-oxopentyl)- amino-4-oxopyrimidine in the cytosol. 2,5-Diaminopyrimidine nucleoside triphosphate mutase (EC 3.5.4.16), encoded by ARCH_RS01295.
- 2,5-Diamino-6-(5'-triphosphoryl-3',4'-trihydroxy-2'-oxopentyl)- amino-4-oxopyrimidine => H2O + 7,8-Dihydroneopterin 3'-triphosphate in the cytosol. 2-Amino-4-hydroxy-6-(erythro-1,2,3-trihydroxypropyl) dihydropteridine triphosphate hydrolase (EC 3.5.4.16), encoded by ARCH_RS01295.
- 3 H2O + 7,8-Dihydroneopterin 3'-triphosphate => 3 Phosphate + 3 H+ + Dihydroneopterin in the cytosol. 2-Amino-4-hydroxy-6-(erythro-1,2,3-trihydroxypropyl) dihydropteridine triphosphate phosphohydrolase (alkaline optimum) (EC 3.1.3.1), no gene assigned.
- Dihydroneopterin => Glycolaldehyde + 6-hydroxymethyl dihydropterin in the cytosol. 2-amino-4-hydroxy-6-(D-erythro-1,2,3-trihydroxypropyl)-7,8-dihydropteridine glycolaldehyde-lyase (EC 4.1.2.25), no gene assigned.
- ATP + 6-hydroxymethyl dihydropterin <=> AMP + H+ + 2-Amino-4-hydroxy-6-hydroxymethyl-7-8-dihydropteridinediphosphate in the cytosol. ATP:2-amino-4-hydroxy-6-hydroxymethyl-7,8-dihydropteridine 6'-pyrophosphotransferase (EC 2.7.6.3), encoded by ARCH_RS01305.
- ABEE + 2-Amino-4-hydroxy-6-hydroxymethyl-7-8-dihydropteridinediphosphate => PPi + H+ + Dihydropteroate in the cytosol. 2-amino-4-hydroxy-6-hydroxymethyl-7,8-dihydropteridine-diphosphate:4-aminobenzoate 2-amino-4-hydroxydihydropteridine-6-methenyltransferase (EC 2.5.1.15), encoded by ARCH_RS01300.
- ABEE + 6-hydroxymethyl dihydropterin <=> H2O + Dihydropteroate in the cytosol. 2-amino-4-hydroxy-6-hydroxymethyl-7,8-dihydropteridine:4-aminobenzoate 2-amino-4-hydroxydihydropteridine-6-methenyltransferase (EC 2.5.1.15), encoded by ARCH_RS01300.
- ATP + L-Glutamate + Dihydropteroate => ADP + Phosphate + H+ + Dihydrofolate in the cytosol. 7,8-dihydropteroate:L-glutamate ligase (ADP-forming) (EC 6.3.2.12, 6.3.2.17), encoded by ARCH_RS02830.
- ATP + L-Glutamate + Tetrahydrofolate => ADP + Phosphate + H+ + THF-L-glutamate in the cytosol. Tetrahydrofolate:L-glutamate gamma-ligase (ADP-forming) (EC 6.3.2.17), encoded by ARCH_RS02830.